774.13 (emmamglass/PATHGENN): Glycine, serine and threonine metabolism
Organism: Bartonella bacilliformis
10 reactions and 18 genes.
The model file names no subsystems; reactions are grouped by the subsystem or pathway that their identifiers have in BiGG, VMH, KEGG or MetaCyc, so a group may be only a fragment of its pathway.
Identifiers like htq:FRZ44_08400 are KEGG genes, often of other species, which seem to stand in for this genome's matching genes.

reaction | equation | compartment | EC | gene rule | PMID
rxn16641_c: R09800 | Ectoine + H2O <=> (2S)-2-acetamido-4-aminobutanoate | cytosol | 3.5.4.44 | htq:FRZ44_08400 or mmed:Mame_00077 | -
rxn32961_c: L-Serine Ammonia-Lyase | L-Serine => NH3 + Pyruvate | cytosol | 4.2.1.13, 4.3.1.17, 4.3.1.19 | barn:D1092_02865 or thd:BHV28_08360 or bcd:BARCL_0889 or banc:PU02_1093 or baus:BAnh1_05330 | -
rxn27724_c: Aspartate Kinase | ATP + L-Aspartate <=> ADP + 4-Phospho-L-aspartate | cytosol | 2.7.2.4 | bbk:BARBAKC583_0370 | -
rxn33374_c: Aspartate-Semialdehyde Dehydrogenase | 4-Phospho-L-aspartate + NADPH + H+ <=> L-Aspartate4-semialdehyde + NADP + Phosphate | cytosol | 1.2.1.11 | bbk:BARBAKC583_1101 or kci:CKCE_0405 | -
rxn20630_c: 3Php Transaminase | phosphoserine + 2-Oxoglutarate <=> 3-Phosphonooxypyruvate + L-Glutamate | cytosol | 2.6.1.52 | bbk:BARBAKC583_0271 | -
rxn38130_c: 5,10-Methylenetetrahydrofolate:glycine hydroxymethyltransferase | L-Serine + Tetrahydrofolate <=> H2O + Glycine + 5-10-Methylenetetrahydrofolate | cytosol | 2.1.2.1 | bbk:BARBAKC583_0629 | -
rxn30384_c: Glycine-Cleavage Complex (Lipoylprotein), Mitochondrial | Lipoylprotein + Glycine + H+ <=> CO2 + S-Aminomethyldihydrolipoylprotein | cytosol | 1.4.4.2 | bbk:BARBAKC583_1094 | -
rxn06600_c: S-Aminomethyldihydrolipoylprotein:(6S)-Tetrahydrofolate Aminomethyltransferase (Ammonia-Forming) | Tetrahydrofolate + S-Aminomethyldihydrolipoylprotein <=> 5-10-Methylenetetrahydrofolate + Dihydrolipolprotein + NH3 | cytosol | 2.1.2.10 | bbk:BARBAKC583_1096 or msd:MYSTI_06963 | -
rxn30386_c: dihydrolipoylprotein:NAD+ oxidoreductase | NAD + Dihydrolipolprotein <=> NADH + H+ + Lipoylprotein | cytosol | 1.8.1.4 | bbk:BARBAKC583_0537 or bbk:BARBAKC583_0027 | -
rxn06044_c: Cdp-Diacylglycerol:L-Serine 3-Phosphatidyltransferase | L-Serine + CDP-diacylglycerol <=> CMP + H+ + ps_BS | cytosol | 2.7.8.8 | bbk:BARBAKC583_0484 | -